gapfilled (petemeng/metagenomics-best-practices): Cofactor and Prosthetic Group Metabolism
Organism: an organism or community that the file does not name
10 reactions and 7 genes.
The model file names no subsystems; reactions are grouped by the subsystem or pathway that their identifiers have in BiGG, VMH, KEGG or MetaCyc, so a group may be only a fragment of its pathway.

1. GTP cyclohydrolase II
   GTP + 3 H2O -> 2 5 Diamino 6 hydroxy 4 5 phosphoribosylamino pyrimidine + Formate + 2 H+ + Diphosphate  (cytosol)
   Genes: SGB_016__k141_53805_83

2. Riboflavin synthase
   4-(1-D-Ribitylamino)-5-aminouracil + 3,4-dihydroxy-2-butanone 4-phosphate -> 6,7-Dimethyl-8-(1-D-ribityl)lumazine + 2 H2O + Phosphate  (cytosol)
   Genes: SGB_016__k141_53805_82

3. Staphyloferrin A Mediated Iron Acquisition
   Fe2+ + Staphyloferrin A <-> Iron bound extracellular staphyloferrin A  (extracellular space)
   Genes: SGB_016__k141_25469_24

4. Staphyloferrin B Mediated Iron Acquisition
   Fe2+ + Staphyloferrin B <-> Iron bound extracellular staphyloferrin B  (extracellular space)
   Genes: SGB_016__k141_25469_24

5. Hydrogen peroxide reductase (thioredoxin), EC 1.11.1.15, 1.11.1.16
   Hydrogen peroxide + Reduced thioredoxin -> 2 H2O + Oxidized thioredoxin  (cytosol)
   Genes: SGB_016__k141_25469_28 or SGB_016__k141_42489_42

6. Glycine-cleavage complex
   GcvH N6-(lipoyl)lysine + Glycine + H+ -> CO2 + S-Aminomethyldihydrolipoylprotein (gcvH)  (cytosol)
   Genes: SGB_016__k141_25469_27

7. Glycine cleavage complex
   S-Aminomethyldihydrolipoylprotein (gcvH) + 5,6,7,8-Tetrahydrofolate -> Dihydrolipolprotein (gcvH) + 5,10-Methylenetetrahydrofolate + Ammonium  (cytosol)
   Genes: SGB_016__k141_25469_27

8. Glycine-cleavage complex
   Dihydrolipolprotein (gcvH) + NAD+ <-> GcvH N6-(lipoyl)lysine + H+ + NADH  (cytosol)
   Genes: SGB_016__k141_25469_27

9. GcvH-L complex ADP ribosylation
   N-Lipoyl gcvh-L protein + NAD+ -> N-Lipoyl ADP-ribose gcvh-L protein + Nicotinamide  (cytosol)

10. GcvH-L complex reverse ADP ribosylation
   N-Lipoyl ADP-ribose gcvh-L protein + H2O -> ADPribose + N-Lipoyl gcvh-L protein + H+  (cytosol)
   Genes: SGB_016__k141_23333_37

Genes: SGB_016__k141_25469_27, SGB_016__k141_23333_37, SGB_016__k141_53805_83, SGB_016__k141_53805_82, SGB_016__k141_25469_24, SGB_016__k141_25469_28, SGB_016__k141_42489_42